33029.14 (emmamglass/ProbioticsAndWomensHealth): Histidine metabolism
Organism: Anaerococcus hydrogenalis
4 reactions and 4 genes.
The model file names no subsystems; reactions are grouped by the subsystem or pathway that their identifiers have in BiGG, VMH, KEGG or MetaCyc, so a group may be only a fragment of its pathway.
Gene identifiers with a prefix, such as apr:Apre_0503, appear to be sequence matches in KEGG and can belong to other species.

reaction | equation | compartment | EC | gene rule | PMID
Imidazole acetaldehyde:NAD+ oxidoreductase | Imidazole acetaldehyde + H2O + NAD <=> 4-Imidazoleacetate + NADH + 2 H+ | cytosol | 1.2.1.3 | apr:Apre_0503 | -
HISTIDPHOS-RXN | L-histidinol-phosphate + H2O => L-Histidinol + Phosphate | cytosol | 3.1.3.15 | piv:NCTC13079_01413 | -
GLUTAMIDOTRANS-RXN | phosphoribulosylformimino-AICAR-phosphate + L-Glutamine => D-erythro-imidazol-glycerol-phosphate + L-Glutamate + H+ + AICAR | cytosol | 2.4.2.-, 4.1.3.-, 4.3.2.10 | cbv:U729_1858 | -
5-Formiminotetrahydrofolate:L-glutamate N-formiminotransferase | 5-Formiminotetrahydrofolate + L-Glutamate <=> N-Formimino-L-glutamate + Tetrahydrofolate | cytosol | 2.1.2.5 | acf:AciM339_1462 | -

Genes: apr:Apre_0503, piv:NCTC13079_01413, acf:AciM339_1462, cbv:U729_1858